Xenobiotics metabolism in Escherichia coli 99 1775
Subsystem of AGORA2 Escherichia coli 99 1775, a genome-scale metabolic model of Escherichia coli 99 1775, version 2.01. It holds 40 reactions and 41 genes.

- 2-Aryl-2-methylmalonate + H+ <=> 2-Arylpropionate + CO2 in the cytosol. 2-Aryl-2-methylmalonate carboxy-lyase, encoded by WP_001283490.1 or BB93_RS10910.
- Aldophosphamide + H+ + NADH <=> Alcophosphamide + NAD+ in the cytosol. alcophosphamide:NAD+ oxidoreductase, encoded by BB93_RS21710 or BB93_RS15270 or BB93_RS05205 or BB93_RS01780 or BB93_RS16525.
- H2O + NAD+ + o-Formylbenzoic acid <=> 2 H+ + NADH + Phthalate in the cytosol. 2-carboxybenzaldehyde dehydrogenase, encoded by WP_000799956.1 or BB93_RS06150.
- H+ + 2,3,5-Trichloro-cis,cis-muconate <=> Hydrochloric Acid + 2,5-Dichloro-carboxymethylenebut-2-en-4-olide in the cytosol. 2-chloro-2,5-dihydro-5-oxofuran-2-acetate lyase, encoded by WP_001689137.1 or WP_001689493.1.
- 3-Chloro-cis,cis-muconate + H+ <=> Hydrochloric Acid + 4-Carboxymethylenebut-2-en-4-olide in the cytosol. 3-Chloro-cis,cis-muconate cycloisomerisation, encoded by WP_001689493.1 or WP_001689137.1.
- Hydrochloric Acid + trans-2-Chlorodienelactone <=> 2,5-Dichloro-cis,cis-muconate + H+ in the cytosol. 2,5-Dichloro-cis,cis-muconate synthase, encoded by WP_001689137.1 or WP_001689493.1.
- Dichloromethane + H2O <=> 2 Hydrochloric Acid + formaldehyde in the cytosol. Dichloromethane chloride-lyase (chloride-hydrolysing), encoded by BB93_RS07675 or BB93_RS04030 or WP_000281680.1.
- formaldehyde + Mycothiol + NAD+ <=> H+ + NADH + S-Formylmycothiol in the cytosol. formaldehyde:NAD+ oxidoreductase (mycothiol-formylating), encoded by WP_000799956.1 or BB93_RS06150.
- Cyclohexylamine + H2O + O2 => Cyclohexanone + Hydrogen peroxide + Ammonium in the cytosol. Cyclohexylamine:oxygen oxidoreductase (deaminating), encoded by WP_001094279.1 or BB93_RS10040.
- (1-Hydroxycyclohexan-1-yl)acetyl-CoA <=> Acetyl-CoA + Cyclohexanone + H+ in the cytosol. (1-Hydroxycyclohexan-1-yl)acetyl-CoA cyclohexanone-lyase, encoded by BB93_RS21575 or WP_001013510.1.
- 6-Oxohexanoate + H+ <=> Cyclohexan-1,2-dione + H2O in the cytosol. cyclohexane-1,2-dione acylhydrolase (decyclizing), encoded by BB93_RS11940.
- cis-2-Chlorodienelactone <=> trans-2-Chlorodienelactone in the cytosol. cis-2-Chloro-4-carboxymethylenebut-2-en-1,4-olide cis-trans-isomerase, encoded by BB93_RS11945 or WP_000781198.1.
- cis-3-Chloro-2-propene-1-ol + NAD+ <=> cis-3-Chloroallyl aldehyde + H+ + NADH in the cytosol. cis-3-Chloro-2-propene-1-ol:NAD+ oxidoreductase, encoded by BB93_RS01780 or BB93_RS05205 or BB93_RS16525 or BB93_RS21710 or BB93_RS15270.
- Cephalosporin C + H2O <=> Acetate + Deacetylcephalosporin C + H+ in the cytosol. Cephalosporin-C acetylhdrolase, encoded by WP_001301462.1.
- 5,6-Dihydro-5-fluorouracil + H2O <=> alpha-Fluoro-beta-ureidopropionic acid + H+ in the cytosol. 5,6-dihydro-5-fluorouracil amidohydrolase, encoded by BB93_RS02310.
- 5-Deoxy-5-fluorocytidine + H2O + H+ <=> 5-Deoxy-5-fluorouridine + Ammonium in the cytosol. 5-deoxy-5-fluorocytidine aminohydrolase, encoded by BB93_RS20810.
- H2O + N-Formimino-L-aspartate <=> N-Formyl-L-aspartate + Ammonium in the cytosol. N-Formimino-L-aspartate iminohydrolase, encoded by BB93_RS20875.
- 5-Fluorodeoxyuridine + ATP <=> 5-Fluorodeoxyuridine monophosphate + ADP in the cytosol. ATP:5-fluorodeoxyuridine 5-phosphotransferase, encoded by WP_001173673.1.
- 2-Fluoro-cis,cis-muconate + H+ <=> 5-Fluoromuconolactone in the cytosol. 5-fluoromuconolactone lyase (decyclizing), encoded by WP_001689137.1 or WP_001689493.1.
- 5-Fluorouridine + ATP <=> 5-Fluorouridine monophosphate + ADP in the cytosol. ATP:5-fluorouridine 5-phosphotransferase, encoded by WP_000808389.1 or BB93_RS08960.
- 5-Fluorouracil + H+ + 5-Phospho-alpha-D-ribose 1-diphosphate <=> 5-Fluorouridine monophosphate + Diphosphate in the cytosol. 5-fluorouridine monophosphate:diphosphate phospho-alpha-D-ribosyl-transferase, encoded by WP_000334221.1 or BB93_RS11315.
- ATP + Guanidinoethyl methyl phosphate <=> ADP + H+ + N-Phosphoguanidinoethyl methyl phosphate in the cytosol. ATP:guanidinoethyyl-methyl-phosphate phosphotransferase, encoded by WP_001688651.1 or BB93_RS10390.
- 4-Hydroxybenzoylformate + H+ <=> 4-Hydroxybenzaldehyde (iJN746) + CO2 in the cytosol. 4-Hydroxybenzoylformate carboxy-lyase, encoded by BB93_RS13775.
- Chloral Hydrate + H+ + NADH => Trichloroethanol + H2O + NAD+ in the cytosol. Trichloroethanol:NAD+ Oxidoreductase (EC 1.1.1.1), encoded by BB93_RS21710 or BB93_RS15270 or BB93_RS16525 or BB93_RS01780 or BB93_RS05205.
- 2-Hydroxy-4-hydroxymethyl-benzaldehyde + H2O + NAD+ <=> 4-Hydroxymethylsalicylate + 2 H+ + NADH in the cytosol. 4-Hydroxymethylsalicylaldehyde: NAD+ Oxidoreductase, encoded by BB93_RS06150 or WP_000799956.1.
- 1-Hydroxy-2-naphthaldehyde + H2O + NAD+ <=> 1-Hydroxy-2-naphthoate + 2 H+ + NADH in the cytosol. 1-Hydroxy-2-naphthaldehyde: NAD+ Oxidoreductase, encoded by WP_000799956.1 or BB93_RS06150.
- 6-Oxo-2-hydroxycyclohexane-1-carboxyl-CoA + H2O <=> 3-Hydroxypimelyl-CoA + H+ in the cytosol. 2-hydroxy-6-oxocyclohexane-1-carbonyl-CoA hydrolase (decyclizing), encoded by BB93_RS11855 or BB93_RS21560.
- 4-Hydroxy-5-phenyltetrahydro-1,3-oxazin-2-one + NAD+ <=> 5-Phenyl-1,3-oxazinane-2,4-dione + H+ + NADH in the cytosol. 4-hydroxy-5-phenyltetrahydro-1,3-oxazin-2-one:NAD+ oxidoreductase, encoded by BB93_RS21710 or BB93_RS15270 or BB93_RS01780 or BB93_RS16525 or BB93_RS05205.
- 3-Isopropylbut-3-enoyl-CoA + H2O <=> 3-Isopropylbut-3-enoic acid + CoA + 2 H+ in the cytosol. 3-Isopropylbut-3-enoyl-CoA thioesterase, encoded by BB93_RS11855 or BB93_RS21560.
- 2-Oxocyclohexane-1-carbonyl-CoA + H2O <=> 2 H+ + Pimeloyl-CoA in the cytosol. 2-Ketocyclohexane-1-carboxyl-CoA Hydrolase, encoded by BB93_RS21560 or BB93_RS11855.
- ATP + Deoxy-5-methylcytidylate <=> 5-Methyldeoxycytidine diphosphate + ADP in the cytosol. ATP:5-methyldeoxycytidine-5-phosphate phosphotransferase, encoded by WP_000224573.1.
- H2O + 2-Hydroxy-3-methylbenzaldehyde + NAD+ <=> 3-Methylsalicylate + 2 H+ + NADH in the cytosol. 3-Methylsalicylaldehyde: NAD+ Oxidoreductase, encoded by WP_000799956.1 or BB93_RS06150.
- 1-Naphthaldehyde + H2O + NAD+ <=> alpha-Naphthoic acid + 2 H+ + NADH in the cytosol. 1-Naphthaldehyde: NAD+ Oxidoreductase, encoded by WP_000799956.1 or BB93_RS06150.
- 2-Naphthaldehyde + H2O + NAD+ <=> beta-Naphthoic acid + 2 H+ + NADH in the cytosol. 2-Naphthaldehyde: NAD+ Oxidoreductase, encoded by BB93_RS06150 or WP_000799956.1.
- H2O + Penicillin <=> H+ + Penicilloic acid in the cytosol. Penicillin hydrolase, encoded by BB93_RS02310.
- H2O + Penicillin G => Benzylpenicilloic acid + H+ in the cytosol. Penicillin G Hydrolase, encoded by BB93_RS02310.
- 2-Phenyl-1,3-propanediol monocarbamate + NAD+ <=> 3-Carbamoyl-2-phenylpropionaldehyde + H+ + NADH in the cytosol. 2-phenyl-1,3-propanediol monocarbamate:NAD+ oxidoreductase, encoded by BB93_RS01780 or BB93_RS05205 or BB93_RS16525 or BB93_RS15270 or BB93_RS21710.
- NAD+ + trans-3-Chloro-2-propene-1-ol <=> H+ + NADH + trans-3-Chloroallyl aldehyde in the cytosol. trans-3-Chloro-2-propene-1-ol:NAD+ oxidoreductase, encoded by BB93_RS15270 or BB93_RS21710 or BB93_RS01780 or BB93_RS05205 or BB93_RS16525.
- 6-Thioinosine 5-monophosphate + H2O + NAD+ <=> 6-Thioxanthine 5-monophosphate + H+ + NADH in the cytosol. 6-thioinosine 5-monophosphate:NAD+ oxidoreductase, encoded by WP_001299507.1.
- ATP + Viomycin <=> ADP + H+ + O-Phosphoviomycin in the cytosol. ATP:viomycin O-phosphotransferase, encoded by WP_000024297.1 or BB93_RS17950 or BB93_RS02860 or WP_000002907.1.